Terpenoid backbone biosynthesis in Lacticaseibacillus casei 12A
Subsystem of Lactobacillus casei 12A (Tjmoutinho/Lactobacillus), a genome-scale metabolic model of Lacticaseibacillus casei 12A. It holds 9 reactions and 11 genes.
The model file names no subsystems; reactions are grouped by the subsystem or pathway that their identifiers have in BiGG, VMH, KEGG or MetaCyc, so a group may be only a fragment of its pathway.

reaction | equation | compartment | EC | gene rule | PMID
rxn01607_c: ATP:(R)-mevalonate 5-phosphotransferase | ATP + Mevalonic acid ⇌ ADP + H+ + 5-phosphomevalonate | cytosol | 2.7.1.36 | 1051650_._8_._peg_._1722 | -
rxn02322_c: ATP:(R)-5-phosphomevalonate phosphotransferase | ATP + H+ + 5-phosphomevalonate ⇌ ADP + 5-diphosphomevalonate | cytosol | 2.7.4.2 | 1051650_._8_._peg_._2871 or 1051650_._8_._peg_._2991 | -
rxn00829_c: ATP:(R)-5-diphosphomevalonate carboxy-lyase (adding ATP; isopentenyl-diphosphate-forming) | ATP + 5-diphosphomevalonate → ADP + Phosphate + CO2 + Isopentenyldiphosphate | cytosol | 4.1.1.33 | 1051650_._8_._peg_._1721 | -
rxn01486_c: trans,trans-Farnesyl-diphosphate:isopentenyl-diphosphate farnesyltranstransferase | Isopentenyldiphosphate + Farnesyldiphosphate → PPi + H+ + Geranylgeranyl diphosphate | cytosol | 2.5.1.29 | (1051650_._8_._peg_._2454 or 1051650_._8_._peg_._891) or 1051650_._8_._peg_._892 | -
rxn00830_c: Isopentenyl-diphosphate delta3-delta2-isomerase | Isopentenyldiphosphate ⇌ DMAPP | cytosol | 5.3.3.2 | 1051650_._8_._peg_._1720 | -
rxn01213_c: Dimethylallyl-diphosphate:isopentenyl-diphosphate | Isopentenyldiphosphate + DMAPP → PPi + H+ + Geranyldiphosphate | cytosol | 2.5.1.1 | 1051650_._8_._peg_._165 | -
rxn01466_c: Geranyl-diphosphate:isopentenyl-diphosphate geranyltrans-transferase | Isopentenyldiphosphate + Geranyldiphosphate → PPi + H+ + Farnesyldiphosphate | cytosol | 2.5.1.10 | 1051650_._8_._peg_._165 or 1051650_._8_._peg_._165 | -
rxn09345_c: Undecaprenyl diphosphate synthase | 8 Isopentenyldiphosphate + Farnesyldiphosphate ⇌ 8 PPi + 8 H+ + Bactoprenyl diphosphate | cytosol | 2.5.1.31 | 1051650_._8_._peg_._1305 | -
rxn01500_c: (R)-Mevalonate:NAD+ oxidoreductase (CoA-acetylating) | 2 NAD + CoA + Mevalonic acid ⇌ 2 NADH + 2 H+ + HMG-CoA | cytosol | 1.1.1.88 | 1051650_._8_._peg_._96 | -

Genes: 1051650_._8_._peg_._2454, 1051650_._8_._peg_._891, 1051650_._8_._peg_._892, 1051650_._8_._peg_._1720, 1051650_._8_._peg_._1721, 1051650_._8_._peg_._1722, 1051650_._8_._peg_._96, 1051650_._8_._peg_._165, 1051650_._8_._peg_._2871, 1051650_._8_._peg_._2991, 1051650_._8_._peg_._1305